Lysine biosynthesis in Lactobacillus brevis (strain ATCC 367 / JCM 1170)
Subsystem of Path2Models BMID000000140614, a genome-scale metabolic model of Lactobacillus brevis (strain ATCC 367 / JCM 1170). It holds 3 reactions and 12 genes.
The model assigns no subsystems; reactions are grouped by the KEGG pathway of their KEGG reaction, so a group may be only a fragment of its pathway. Arrows are two-way because the pipeline did not curate directions.

1. UDP-N-acetylmuramoyl-L-alanyl-D-glutamyl-meso-2,6-diaminoheptanedioate:D-alanyl-D-alanine ligase(ADP-forming) (MNXR5251_i), EC 6.3.2.10, 6.3.2.15
   H(+) + UDP-N-acetylmuramoyl-L-alanyl-D-glutamyl-6-carboxy-L-lysyl-D-alanyl-D-alanine + ADP + phosphate <-> UDP-N-acetylmuramoyl-L-alanyl-D-gamma-glutamyl-meso-2,6-diaminoheptanedioate(4-) + ATP + D-alanyl-D-alanine  (intracellular)
   Genes: LVIS_0503 or MetaCyc_GJ8S_503_MONOMER

2. UDP-N-acetylmuramoyl-L-alanyl-D-glutamate:(L)-meso-2,6-diaminoheptanedioate gamma-ligase (ADP-forming) (MNXR5186_i), EC 6.3.2.13
   H(+) + UDP-N-acetylmuramoyl-L-alanyl-D-gamma-glutamyl-meso-2,6-diaminoheptanedioate(4-) + ADP + phosphate <-> ATP + meso-2,6-diaminopimelic acid dizwitterion + UDP-N-acetylmuramoyl-L-alanyl-D-glutamate(4-)  (intracellular)
   Genes: LVIS_0070 or LVIS_1292 or MetaCyc_GJ8S_1292_MONOMER or MetaCyc_GJ8S_70_MONOMER

3. N-Succinyl-LL-2,6-diaminoheptanedioate amidohydrolase (MNXR4792_i), EC 3.5.1.18
   succinate(2-) + (2S,6S)-2,6-diaminopimelic acid dizwitterion <-> N-(3-carboxylatopropionyl)-LL-2,6-diaminopimelate(2-) + H2O  (intracellular)
   Genes: LVIS_0253 or LVIS_0864 or LVIS_2269 or MetaCyc_GJ8S_253_MONOMER or MetaCyc_GJ8S_864_MONOMER or MetaCyc_GJ8S_2269_MONOMER

Genes: LVIS_0503, MetaCyc_GJ8S_503_MONOMER, LVIS_0253, LVIS_0864, LVIS_2269, MetaCyc_GJ8S_253_MONOMER, MetaCyc_GJ8S_864_MONOMER, MetaCyc_GJ8S_2269_MONOMER, LVIS_0070, LVIS_1292, MetaCyc_GJ8S_1292_MONOMER, MetaCyc_GJ8S_70_MONOMER